Path2Models BMID000000141040: Peptidoglycan biosynthesis
Organism: Salinibacter ruber (strain DSM 13855 / M31)
14 reactions and 21 genes.
The model assigns no subsystems; reactions are grouped by the KEGG pathway of their KEGG reaction, so a group may be only a fragment of its pathway. Arrows are two-way because the pipeline did not curate directions.

reaction | equation | compartment | EC | gene rule | PMID
MNXR5251_i: UDP-N-acetylmuramoyl-L-alanyl-D-glutamyl-meso-2,6-diaminoheptanedioate:D-alanyl-D-alanine ligase(ADP-forming) | H(+) + UDP-N-acetylmuramoyl-L-alanyl-D-glutamyl-6-carboxy-L-lysyl-D-alanyl-D-alanine + ADP + phosphate <-> UDP-N-acetylmuramoyl-L-alanyl-D-gamma-glutamyl-meso-2,6-diaminoheptanedioate(4-) + ATP + D-alanyl-D-alanine | intracellular | 6.3.2.10, 6.3.2.15 | SRU_2342 or MetaCyc_GCIK_2716_MONOMER | -
MNXR614_i: D-alanine:D-alanine ligase (ADP-forming) | H(+) + D-alanyl-D-alanine + ADP + phosphate <-> 2 D-alanine zwitterion + ATP | intracellular | 6.3.2.4 | SRU_2197 or MetaCyc_GCIK_2256_MONOMER or MetaCyc_GCIK_2257_MONOMER | -
MNXR56012_i: UDP-N-acetylmuramoyl-L-alanyl-D-glutamyl-L-lysine:alanyl-D-alanine ligase (ADP-forming) | H(+) + ADP + UDP-N-acetyl-alpha-D-muramoyl-L-alanyl-gamma-D-glutamyl-L-lysyl-D-alanyl-D-alanine + phosphate <-> ATP + D-alanyl-D-alanine + UDP-N-acetylmuramoyl-L-alanyl-D-gamma-glutamyl-L-lysine(3-) | intracellular | 6.3.2.10 | SRU_2342 | -
MNXR5186_i: UDP-N-acetylmuramoyl-L-alanyl-D-glutamate:(L)-meso-2,6-diaminoheptanedioate gamma-ligase (ADP-forming) | H(+) + UDP-N-acetylmuramoyl-L-alanyl-D-gamma-glutamyl-meso-2,6-diaminoheptanedioate(4-) + ADP + phosphate <-> ATP + meso-2,6-diaminopimelic acid dizwitterion + UDP-N-acetylmuramoyl-L-alanyl-D-glutamate(4-) | intracellular | 6.3.2.13 | SRU_0556 or MetaCyc_GCIK_2715_MONOMER | -
MNXR5205_i: UDP-N-acetylmuramoyl-L-alanine:D-glutamate ligase(ADP-forming) | H(+) + ADP + phosphate + UDP-N-acetylmuramoyl-L-alanyl-D-glutamate(4-) <-> UDP-N-acetylmuramoyl-L-alaninate(3-) + ATP + D-glutamate | intracellular | 6.3.2.9 | SRU_0558 or MetaCyc_GCIK_2714_MONOMER | -
MNXR55986_i: UDP-N-acetylmuramate:L-alanine ligase (ADP-forming) | H(+) + UDP-N-acetylmuramoyl-L-alaninate(3-) + ADP + phosphate <-> ATP + L-alanine zwitterion + UDP-N-acetyl-alpha-D-muramate | intracellular | 6.3.2.8 | SRU_0561 or MetaCyc_GCIK_2712_MONOMER or MetaCyc_GCIK_2713_MONOMER | -
MNXR56251_i: UDP-N-acetylmuramate:NADP+ oxidoreductase | H(+) + NADH(2-) + UDP-N-acetyl-3-O-(1-carboxylatovinyl)-alpha-D-glucosamine <-> UDP-N-acetyl-alpha-D-muramate + NAD(+) | intracellular | 1.1.1.158 | SRU_2184 | -
MNXR55988_i: UDP-N-acetylmuramate:NADP+ oxidoreductase | H(+) + UDP-N-acetyl-3-O-(1-carboxylatovinyl)-alpha-D-glucosamine + NADPH <-> NADP(+) + UDP-N-acetyl-alpha-D-muramate | intracellular | 1.1.1.158 | SRU_2184 or MetaCyc_GCIK_2711_MONOMER | -
MNXR56541_i: undecaprenyl-diphosphate phosphohydrolase | H2O + Undecaprenyl diphosphate <-> H(+) + ditrans,octacis-undecaprenyl phosphate + phosphate | intracellular | 3.6.1.27 | SRU_0337 or MetaCyc_GCIK_2123_MONOMER | -
MNXR59903_i: UDPMurAc(oyl-L-Ala-D-gamma-Glu-L-Lys-D-Ala-D-Ala):undecaprenyl-phosphate phospho-N-acetylmuramoyl-pentapeptide-transferase | undecaprenyldiphosphonato-N-acetylmuramoyl-L-alanyl-D-gamma-glutamyl-L-lysyl-D-alanyl-D-alanine + UMP(2-) <-> UDP-N-acetyl-alpha-D-muramoyl-L-alanyl-gamma-D-glutamyl-L-lysyl-D-alanyl-D-alanine + ditrans,octacis-undecaprenyl phosphate | intracellular | 2.7.8.13 | SRU_0557 | -
MNXR36199_i: UDP-N-acetylmuramoyl-L-alanyl-gamma-D-glutamyl-meso-2,6-diaminopimeloyl-D-alanyl-D-alanine:undecaprenyl-phosphate phospho-N-acetylmuramoyl-pentapeptide-transferase | UDP-N-acetylmuramoyl-L-alanyl-D-glutamyl-6-carboxy-L-lysyl-D-alanyl-D-alanine + ditrans,octacis-undecaprenyl phosphate <-> N-acetylmuramoyl-L-alanyl-D-glutamyl-meso-2,6-diaminopimelyl-D-alanyl-D-alanine-diphosphoundecaprenol + UMP(2-) | intracellular | 2.7.8.13 | SRU_0557 or MetaCyc_GCIK_2687_MONOMER | -
MNXR55985_i: UDP-N-acetyl-D-glucosamine:undecaprenyl-diphospho-N-acetylmuramoyl-L-alanyl-gamma-D-glutamyl-meso-2,6-diaminopimeloyl-D-alanyl-D-alanine 4-beta-N-acetylglucosaminlytransferase | H(+) + N-acetylmuramoyl-L-alanyl-D-glutamyl-meso-2,6-diaminopimelyl-D-alanyl-D-alanine-diphosphoundecaprenyl-N-acetylglucosamine + UDP <-> N-acetylmuramoyl-L-alanyl-D-glutamyl-meso-2,6-diaminopimelyl-D-alanyl-D-alanine-diphosphoundecaprenol + UDP-N-acetyl-alpha-D-glucosamine(2-) | intracellular | 2.4.1.227 | SRU_0560 | -
MNXR55980_i: Phosphoenolpyruvate:UDP-N-acetyl-D-glucosamine 1-carboxyvinyl-transferase | UDP-N-acetyl-alpha-D-glucosamine(2-) + phosphoenolpyruvate <-> UDP-N-acetyl-3-O-(1-carboxylatovinyl)-alpha-D-glucosamine + phosphate | intracellular | 2.5.1.7 | SRU_1859 or MetaCyc_GCIK_2710_MONOMER | -
MNXR55984_i: UDP-N-acetyl-D-glucosamine:N-acetyl-alpha-D-muramyl(oyl-L-Ala-gamma-D-Glu-L-Lys-D-Ala-D-Ala)-diphosphoundecaprenol 4-beta-N-acetylglucosaminlytransferase | H(+) + undecaprenyldiphosphonato-N-acetyl-(N-acetylglucosaminyl)muramoyl-L-alanyl-gamma-D-glutamyl-L-lysyl-D-alanyl-D-alanine + UDP <-> undecaprenyldiphosphonato-N-acetylmuramoyl-L-alanyl-D-gamma-glutamyl-L-lysyl-D-alanyl-D-alanine + UDP-N-acetyl-alpha-D-glucosamine(2-) | intracellular | 2.4.1.227 | SRU_0560 | -